Phosphatidylethanolamine Biosynthesis PE(20:3(8Z,11Z,14Z)-2OH(5,6)/16:0) (SMP0127399, PW129018)

Organism: Homo sapiens
Category: Metabolic

Description
Phosphatidylethanolamines (PE) are a class of phospholipids that incorporate a phosphoric acid headgroup into a diacylglycerol backbone. They are the second most abundant phospholipid in eukaryotic cell membranes, and contrary to phosphatidylcholine, it is concentrated with phosphatidylserine in the cell membrane's inner leaflet. In Homo sapiens, there exist two phosphatidylethanolamine biosynthesis pathways. In the visualization, all enzymes that are dark green in colour are membrane-localized. The first pathway synthesizes phosphatidylethanolamine from ethanolamine via the Kennedy pathway. First, the cytosol-localized enzyme choline/ethanolamine kinase catalyzes the conversion of choline into phosphocholine. Second, choline-phosphate cytidylyltransferase, localized to the endoplasmic reticulum membrane, catalyzes the conversion of phosphocholine to CDP-choline. Last, choline/ethanolaminephosphotransferase catalyzes phosphatidylcholine biosynthesis from CDP-choline. It requires either magnesium or manganese ions as cofactors. Phosphatidylethanolamine is also synthesized from phosphatidylserine at the mitochondrial inner membrane by phosphatidylserine decarboxylase. Phosphatidylserine, itself, is synthesized using a base-exchange reaction with phosphatidylcholine. This reaction is catalyzed by phosphatidylserine synthase which is located in the endoplasmic reticulum membrane.

Proteins
Choline/ethanolamine kinase (CHKB, Q9Y259); Ethanolamine-phosphate cytidylyltransferase (PCYT2, Q99447); PhosphatidylSerine SYnthase; Choline/EthanolaminePhosphoTransferase

Genes in the diagram
CHKA, PTDSS1, PISD, CEPT1

Metabolites
Adenosine diphosphate; Adenosine triphosphate; Carbon dioxide; CDP-ethanolamine; Choline; Cytidine monophosphate; Cytidine triphosphate; Ethanolamine; Hydrogen Ion; L-Serine; O-Phosphoethanolamine; Phosphatidylcholine; Pyrophosphate

Reactions among these elements
1. Ethanolamine + Adenosine triphosphate => O-Phosphoethanolamine + Adenosine diphosphate + Hydrogen Ion; catalysed by Choline/ethanolamine kinase (CHKA)
2. Cytidine triphosphate + O-Phosphoethanolamine => Pyrophosphate + CDP-ethanolamine; catalysed by Ethanolamine-phosphate cytidylyltransferase (PCYT2)

References
PMID 22791820, PMID 10893425, PMID 19915674, PMID 1618328, PMID 16554811, PMID 15489334, PMID 9083101, PMID 14702039